A KEGG organism pathway
Organism: Coxiella-like endosymbiont of Amblyomma americanum (Prokaryotes > Bacteria > other Gammaproteobacteria > unclassified Coxiellaceae)
Derived from the reference map by orthology, which does not show that the pathway is active here.
Only part of this genome's gene assignments is listed here.

Reaction sequence 1 (genes listed for only part of it)
Step 1: Acetyl-[acyl-carrier protein] + Malonyl-[acyl-carrier protein] => Acetoacetyl-[acp]. Acetyl-[acyl-carrier protein] + Malonyl-[acyl-carrier protein] <=> Acetoacetyl-[acp] + CO2 + Acyl-carrier protein (R04355, EC 2.3.1.179). Catalysed by 3-oxoacyl-[acyl-carrier-protein] synthase II: B1F76_02945.
Step 2: Acetoacetyl-[acp] => (3R)-3-Hydroxybutanoyl-[acyl-carrier protein]. (3R)-3-Hydroxybutanoyl-[acyl-carrier protein] + NADP+ <=> Acetoacetyl-[acp] + NADPH + H+ (R04533, EC 1.1.1.100). Catalysed by 3-oxoacyl-[acyl-carrier protein] reductase: fabG (B1F76_02935).
Step 3: (3R)-3-Hydroxybutanoyl-[acyl-carrier protein] => But-2-enoyl-[acyl-carrier protein]. Reaction R04428.
Step 4: But-2-enoyl-[acyl-carrier protein] => Butyryl-[acp]. Butyryl-[acp] + NAD+ <=> But-2-enoyl-[acyl-carrier protein] + NADH + H+ (R04429, EC 1.3.1.9). Catalysed by enoyl-[acyl-carrier protein] reductase / trans-2-enoyl-CoA reductase (NAD+): B1F76_01740.
Step 5: Butyryl-[acp] + Malonyl-[acyl-carrier protein] => 3-Oxohexanoyl-[acp]. Butyryl-[acp] + Malonyl-[acyl-carrier protein] <=> 3-Oxohexanoyl-[acp] + CO2 + Acyl-carrier protein (R04952, EC 2.3.1.179). Catalysed by 3-oxoacyl-[acyl-carrier-protein] synthase II: B1F76_02945.
Step 6: 3-Oxohexanoyl-[acp] => (3R)-3-Hydroxyhexanoyl-[acyl-carrier protein]. (3R)-3-Hydroxyhexanoyl-[acyl-carrier protein] + NADP+ <=> 3-Oxohexanoyl-[acp] + NADPH + H+ (R04953, EC 1.1.1.100). Catalysed by 3-oxoacyl-[acyl-carrier protein] reductase: fabG.
Step 7: (3R)-3-Hydroxyhexanoyl-[acyl-carrier protein] => trans-Hex-2-enoyl-[acp]. Reaction R04954.
Step 8: trans-Hex-2-enoyl-[acp] => Hexanoyl-[acp]. Hexanoyl-[acp] + NAD+ <=> trans-Hex-2-enoyl-[acp] + NADH + H+ (R04955, EC 1.3.1.9). Catalysed by enoyl-[acyl-carrier protein] reductase / trans-2-enoyl-CoA reductase (NAD+): B1F76_01740.
Step 9: Hexanoyl-[acp] + Malonyl-[acyl-carrier protein] => 3-Oxooctanoyl-[acp]. Hexanoyl-[acp] + Malonyl-[acyl-carrier protein] <=> 3-Oxooctanoyl-[acp] + CO2 + Acyl-carrier protein (R04957, EC 2.3.1.179). Catalysed by 3-oxoacyl-[acyl-carrier-protein] synthase II: B1F76_02945.
Step 10: 3-Oxooctanoyl-[acp] => (3R)-3-Hydroxyoctanoyl-[acyl-carrier protein]. (3R)-3-Hydroxyoctanoyl-[acyl-carrier protein] + NADP+ <=> 3-Oxooctanoyl-[acp] + NADPH + H+ (R04536, EC 1.1.1.100). Catalysed by 3-oxoacyl-[acyl-carrier protein] reductase: fabG.
Step 11: (3R)-3-Hydroxyoctanoyl-[acyl-carrier protein] => trans-Oct-2-enoyl-[acp]. Reaction R04537.
Step 12: trans-Oct-2-enoyl-[acp] => Octanoyl-[acp]. Octanoyl-[acp] + NAD+ <=> trans-Oct-2-enoyl-[acp] + NADH + H+ (R04958, EC 1.3.1.9). Catalysed by enoyl-[acyl-carrier protein] reductase / trans-2-enoyl-CoA reductase (NAD+): B1F76_01740.
Step 13: Octanoyl-[acp] + Malonyl-[acyl-carrier protein] => 3-Oxodecanoyl-[acp]. Octanoyl-[acp] + Malonyl-[acyl-carrier protein] <=> 3-Oxodecanoyl-[acp] + CO2 + Acyl-carrier protein (R04960, EC 2.3.1.179). Catalysed by 3-oxoacyl-[acyl-carrier-protein] synthase II: B1F76_02945.
Step 14: 3-Oxodecanoyl-[acp] => (3R)-3-Hydroxydecanoyl-[acyl-carrier protein]. (3R)-3-Hydroxydecanoyl-[acyl-carrier protein] + NADP+ <=> 3-Oxodecanoyl-[acp] + NADPH (R04534, EC 1.1.1.100). Catalysed by 3-oxoacyl-[acyl-carrier protein] reductase: fabG.
Step 15: (3R)-3-Hydroxydecanoyl-[acyl-carrier protein] => trans-Dec-2-enoyl-[acp]. Reaction R04535.
Step 16: trans-Dec-2-enoyl-[acp] => Decanoyl-[acp]. Decanoyl-[acp] + NAD+ <=> trans-Dec-2-enoyl-[acp] + NADH + H+ (R04961, EC 1.3.1.9). Catalysed by enoyl-[acyl-carrier protein] reductase / trans-2-enoyl-CoA reductase (NAD+): B1F76_01740.
Step 17: Decanoyl-[acp] + Malonyl-[acyl-carrier protein] => 3-Oxododecanoyl-[acp]. Decanoyl-[acp] + Malonyl-[acyl-carrier protein] <=> 3-Oxododecanoyl-[acp] + CO2 + Acyl-carrier protein (R04963, EC 2.3.1.179). Catalysed by 3-oxoacyl-[acyl-carrier-protein] synthase II: B1F76_02945.
Step 18: 3-Oxododecanoyl-[acp] => (3R)-3-Hydroxydodecanoyl-[acyl-carrier protein]. (3R)-3-Hydroxydodecanoyl-[acyl-carrier protein] + NADP+ <=> 3-Oxododecanoyl-[acp] + NADPH + H+ (R04964, EC 1.1.1.100). Catalysed by 3-oxoacyl-[acyl-carrier protein] reductase: fabG.
Step 19: (3R)-3-Hydroxydodecanoyl-[acyl-carrier protein] => trans-Dodec-2-enoyl-[acp]. Reaction R04965.
Step 20: trans-Dodec-2-enoyl-[acp] => Dodecanoyl-[acyl-carrier protein]. Dodecanoyl-[acyl-carrier protein] + NAD+ <=> trans-Dodec-2-enoyl-[acp] + NADH + H+ (R04724, EC 1.3.1.9). Catalysed by enoyl-[acyl-carrier protein] reductase / trans-2-enoyl-CoA reductase (NAD+): B1F76_01740.
Step 21: Dodecanoyl-[acyl-carrier protein] + Malonyl-[acyl-carrier protein] => 3-Oxotetradecanoyl-[acp]. Dodecanoyl-[acyl-carrier protein] + Malonyl-[acyl-carrier protein] <=> 3-Oxotetradecanoyl-[acp] + CO2 + Acyl-carrier protein (R04726, EC 2.3.1.179). Catalysed by 3-oxoacyl-[acyl-carrier-protein] synthase II: B1F76_02945.
Step 22: 3-Oxotetradecanoyl-[acp] => (3R)-3-Hydroxytetradecanoyl-[acyl-carrier protein]. (3R)-3-Hydroxytetradecanoyl-[acyl-carrier protein] + NADP+ <=> 3-Oxotetradecanoyl-[acp] + NADPH + H+ (R04566, EC 1.1.1.100). Catalysed by 3-oxoacyl-[acyl-carrier protein] reductase: fabG.
Step 23: (3R)-3-Hydroxytetradecanoyl-[acyl-carrier protein] => trans-Tetradec-2-enoyl-[acp]. Reaction R04568.
Step 24: trans-Tetradec-2-enoyl-[acp] => Tetradecanoyl-[acp]. Tetradecanoyl-[acp] + NAD+ <=> trans-Tetradec-2-enoyl-[acp] + NADH + H+ (R04966, EC 1.3.1.9). Catalysed by enoyl-[acyl-carrier protein] reductase / trans-2-enoyl-CoA reductase (NAD+): B1F76_01740.
Step 25: Tetradecanoyl-[acp] + Malonyl-[acyl-carrier protein] => 3-Oxohexadecanoyl-[acp]. Tetradecanoyl-[acp] + Malonyl-[acyl-carrier protein] <=> 3-Oxohexadecanoyl-[acp] + CO2 + Acyl-carrier protein (R04968, EC 2.3.1.179). Catalysed by 3-oxoacyl-[acyl-carrier-protein] synthase II: B1F76_02945.
Step 26: 3-Oxohexadecanoyl-[acp] => (3R)-3-Hydroxypalmitoyl-[acyl-carrier protein]. (3R)-3-Hydroxypalmitoyl-[acyl-carrier protein] + NADP+ <=> 3-Oxohexadecanoyl-[acp] + NADPH + H+ (R04543, EC 1.1.1.100). Catalysed by 3-oxoacyl-[acyl-carrier protein] reductase: fabG.
Step 27: (3R)-3-Hydroxypalmitoyl-[acyl-carrier protein] => trans-Hexadec-2-enoyl-[acp]. Reaction R04544.
Step 28: trans-Hexadec-2-enoyl-[acp] => Hexadecanoyl-[acp]. Hexadecanoyl-[acp] + NAD+ <=> trans-Hexadec-2-enoyl-[acp] + NADH + H+ (R04969, EC 1.3.1.9). Catalysed by enoyl-[acyl-carrier protein] reductase / trans-2-enoyl-CoA reductase (NAD+): B1F76_01740.

Further reactions
- Acetyl-CoA => Malonyl-CoA. ATP + Acetyl-CoA + HCO3- <=> ADP + Orthophosphate + Malonyl-CoA (R00742, EC 6.4.1.2). Catalysed by acetyl-CoA carboxylase, biotin carboxylase subunit: B1F76_00355.
- Hexadecanoyl-[acp] => 3-Oxostearoyl-[acp]. Hexadecanoyl-[acp] + Malonyl-[acyl-carrier protein] <=> 3-Oxostearoyl-[acp] + Acyl-carrier protein + CO2 (R07762, EC 2.3.1.179). Catalysed by 3-oxoacyl-[acyl-carrier-protein] synthase II: B1F76_02945.
- 3-Oxostearoyl-[acp] => (3R)-3-Hydroxyoctadecanoyl-[acyl-carrier protein]. 3-Oxostearoyl-[acp] + NADPH + H+ <=> (3R)-3-Hydroxyoctadecanoyl-[acyl-carrier protein] + NADP+ (R07763, EC 1.1.1.100). Catalysed by 3-oxoacyl-[acyl-carrier protein] reductase: fabG.

This pathway is Fatty acid metabolism - Coxiella-like endosymbiont of Amblyomma americanum.
KEGG pathway ceq01212
Class: Pathway map

Modules complete in this genome
- Fatty acid biosynthesis, elongation (M00083)
